A KEGG organism pathway
Organism: Azotobacter vinelandii CA (Prokaryotes > Bacteria > other Gammaproteobacteria > Azotobacter)
The steps and any description are KEGG's general ones. This genome's genes are matched to them by orthology.

## Reaction sequence 1
1) L-Tyrosine <=> 3-(4-Hydroxyphenyl)pyruvate. L-Tyrosine + 2-Oxoglutarate <=> 3-(4-Hydroxyphenyl)pyruvate + L-Glutamate (R00734, EC 2.6.1.1, 2.6.1.57, 2.6.1.9). Catalysed by aspartate aminotransferase: AvCA_21440; histidinol-phosphate aminotransferase: hisC (AvCA_12940), hisC2 (AvCA_15840); aromatic-amino-acid transaminase: tyrB (AvCA_20090).
2) 3-(4-Hydroxyphenyl)pyruvate => Homogentisate. 3-(4-Hydroxyphenyl)pyruvate + Oxygen <=> Homogentisate + CO2 (R02521, EC 1.13.11.27). Catalysed by 4-hydroxyphenylpyruvate dioxygenase: hppD (AvCA_34750), hppD3 (AvCA_50170).
3) Homogentisate => 4-Maleylacetoacetate. Homogentisate + Oxygen <=> 4-Maleylacetoacetate (R02519, EC 1.13.11.5). Catalysed by homogentisate 1,2-dioxygenase: hmgA (AvCA_15350).
4) 4-Maleylacetoacetate <=> 4-Fumarylacetoacetate (R03181, EC 5.2.1.2). Catalysed by maleylacetoacetate isomerase: maiA (AvCA_50200).
5) 4-Fumarylacetoacetate => Acetoacetate + Fumarate. Acetoacetate + Fumarate <=> 4-Fumarylacetoacetate + H2O (R01364, EC 3.7.1.2). Catalysed by fumarylacetoacetase: fahA (AvCA_50190).

## Further reactions
Tyramine => 4-Hydroxyphenylacetaldehyde. Tyramine + H2O + Oxygen <=> 4-Hydroxyphenylacetaldehyde + Ammonia + Hydrogen peroxide (R02382, EC 1.4.3.4). Catalysed by monoamine oxidase: AvCA_03220.
4-Hydroxyphenylacetate => 3,4-Dihydroxyphenylacetate. 4-Hydroxyphenylacetate + Oxygen + NADH + H+ <=> 3,4-Dihydroxyphenylacetate + NAD+ + H2O (R02698, EC 1.14.14.9). Catalysed by 4-hydroxyphenylacetate 3-hydroxylase, reductase component: AvCA_32170; 4-hydroxyphenylacetate 3-monooxygenase: AvCA_32180.
2,4-Dihydroxyhept-2-enedioate => Succinate semialdehyde. Succinate semialdehyde + Pyruvate <=> 2,4-Dihydroxyhept-2-enedioate (R01647, EC 4.1.2.52). Catalysed by 4-hydroxy-2-oxoheptanedioate aldolase: hpaI (AvCA_09230), AvCA_09360, hpaI2 (AvCA_46590).
Succinate semialdehyde => Succinate. Succinate semialdehyde + NAD+ + H2O <=> Succinate + NADH + H+ (R00713, EC 1.2.1.16). Catalysed by succinate-semialdehyde dehydrogenase / glutarate-semialdehyde dehydrogenase: AvCA_32220, gabD (AvCA_49080).
Succinate semialdehyde => Succinate. Succinate semialdehyde + NADP+ + H2O <=> Succinate + NADPH + H+ (R00714, EC 1.2.1.16, 1.2.1.79). Catalysed by succinate-semialdehyde dehydrogenase / glutarate-semialdehyde dehydrogenase: AvCA_32220, gabD.
Dopamine => 3,4-Dihydroxyphenylacetaldehyde. Dopamine + H2O + Oxygen <=> 3,4-Dihydroxyphenylacetaldehyde + Ammonia + Hydrogen peroxide (R04300, EC 1.4.3.4). Catalysed by monoamine oxidase: AvCA_03220.
3-Methoxytyramine => 3-Methoxy-4-hydroxyphenylacetaldehyde. 3-Methoxytyramine + H2O + Oxygen <=> 3-Methoxy-4-hydroxyphenylacetaldehyde + Hydrogen peroxide + Ammonia (R04890, EC 1.4.3.4). Catalysed by monoamine oxidase: AvCA_03220.
L-Noradrenaline => 3,4-Dihydroxymandelaldehyde. L-Noradrenaline + H2O + Oxygen <=> 3,4-Dihydroxymandelaldehyde + Ammonia + Hydrogen peroxide (R02532, EC 1.4.3.4). Catalysed by monoamine oxidase: AvCA_03220.
L-Normetanephrine => 3-Methoxy-4-hydroxyphenylglycolaldehyde. L-Normetanephrine + H2O + Oxygen <=> 3-Methoxy-4-hydroxyphenylglycolaldehyde + Ammonia + Hydrogen peroxide (R04893, EC 1.4.3.4). Catalysed by monoamine oxidase: AvCA_03220.
L-Adrenaline => 3,4-Dihydroxymandelaldehyde. L-Adrenaline + H2O + Oxygen <=> 3,4-Dihydroxymandelaldehyde + Methylamine + Hydrogen peroxide (R02919, EC 1.4.3.4). Catalysed by monoamine oxidase: AvCA_03220.
L-Metanephrine => 3-Methoxy-4-hydroxyphenylglycolaldehyde. L-Metanephrine + H2O + Oxygen <=> 3-Methoxy-4-hydroxyphenylglycolaldehyde + Hydrogen peroxide + Methylamine (R04894, EC 1.4.3.4). Catalysed by monoamine oxidase: AvCA_03220.
3,4-Dihydroxyphenylethyleneglycol <=> 3,4-Dihydroxymandelaldehyde. 3,4-Dihydroxyphenylethyleneglycol + NAD+ <=> 3,4-Dihydroxymandelaldehyde + NADH + H+ (R04880, EC 1.1.1.1). Catalysed by S-(hydroxymethyl)glutathione dehydrogenase / alcohol dehydrogenase: AvCA_38750; alcohol dehydrogenase, propanol-preferring: AvCA_00880, AvCA_07960; alcohol dehydrogenase: AvCA_07980.

This pathway is Tyrosine metabolism - Azotobacter vinelandii CA.
KEGG pathway avl00350
Class: Metabolism > Amino acid metabolism

## Modules complete in this genome
Tyrosine degradation, tyrosine => homogentisate (M00044)
